One subsystem of Path2Models BMID000000141839, a genome-scale metabolic model of Escherichia coli O6:K15:H31 (strain 536 / UPEC): 7 reactions and 15 genes.
The model assigns no subsystems; reactions are grouped by the KEGG pathway of their KEGG reaction, so a group may be only a fragment of its pathway. Arrows are two-way because the pipeline did not curate directions.

1. Succinate-semialdehyde:NADP+ oxidoreductase, EC 1.2.1.16, 1.2.1.79
   2 H(+) + succinate(2-) + NADPH <-> 4-oxobutanoate + H2O + NADP(+)  (intracellular)
   Genes: ECP_2624 or MetaCyc_GIY5_1516_MONOMER or MetaCyc_GIY5_2641_MONOMER

2. Succinate-semialdehyde:NAD+ oxidoreductase, EC 1.2.1.16, 1.2.1.24
   2 H(+) + NADH(2-) + succinate(2-) <-> 4-oxobutanoate + H2O + NAD(+)  (intracellular)
   Genes: ECP_2624

3. 3,4-dihydroxyphenylethyleneglycol:NAD+ oxidoreductase, EC 1.1.1.1
   3,4-dihydroxyphenylethyleneglycol + NAD(+) <-> H(+) + NADH(2-) + 3,4-dihydroxymandelaldehyde  (intracellular)
   Genes: ECP_0421 or ECP_1287 or ECP_1480 or ECP_3691 or MetaCyc_GIY5_3116_MONOMER or MetaCyc_GIY5_3720_MONOMER or MetaCyc_GIY5_700_MONOMER or MetaCyc_GIY5_1296_MONOMER or MetaCyc_GIY5_1487_MONOMER

4. 4-Hydroxyphenylethanol:NAD+ oxidoreductase, EC 1.1.1.1, 1.1.1.90
   H(+) + NADH(2-) + (4-hydroxyphenyl)acetaldehyde <-> 2-(4-hydroxyphenyl)ethanol + NAD(+)  (intracellular)
   Genes: MetaCyc_GIY5_3116_MONOMER or MetaCyc_GIY5_3720_MONOMER or MetaCyc_GIY5_700_MONOMER or MetaCyc_GIY5_1296_MONOMER or MetaCyc_GIY5_1487_MONOMER

5. L-tyrosine:2-oxoglutarate aminotransferase, EC 2.6.1.1, 2.6.1.5, 2.6.1.57, 2.6.1.9
   2-oxoglutarate + L-tyrosine zwitterion <-> 3-(4-hydroxyphenyl)pyruvate + L-glutamate  (intracellular)
   Genes: ECP_0939 or ECP_2064 or ECP_4273

6. L-Tyrosine:oxygen oxidoreductase (deaminating), EC 1.4.3.2
   H(+) + H2O + dioxygen + L-tyrosine zwitterion <-> H(+) + NH4(+) + 3-(4-hydroxyphenyl)pyruvate + hydrogen peroxide  (intracellular)
   Genes: ECP_0939 or ECP_2064 or ECP_4273

7. L-tyrosine:pyruvate aminotransferase, EC 2.6.1.58
   pyruvate + L-tyrosine zwitterion <-> 3-(4-hydroxyphenyl)pyruvate + L-alanine zwitterion  (intracellular)
   Genes: ECP_0939 or ECP_2064 or ECP_4273

Subsystem: Tyrosine metabolism